AGORA 1.03 Providencia alcalifaciens DSM 30120, a genome-scale metabolic model of Providencia alcalifaciens DSM 30120: subsystems with one or two reactions

Aminobenzoate degradation
- 4-nitrophenyl phosphate(2-) + H2O => H+ + phosphate + 4-Hydroxynitrobenzene, p-Nitrophenol in the cytosol. 4-Nitrophenyl phosphate phosphohydrolase, encoded by 520999.6.peg.99.

Tropane, piperidine and pyridine alkaloid biosynthesis
- L-allysine => H2O + H+ + 1-piperideine-6-carboxylate in the cytosol. 2-Aminoadipate 6-semialdehyde (EC 1.2.1.31, 1.4.1.18), no gene assigned.

Phosphonate and phosphinate metabolism
- (2-Aminoethyl)phosphonate + pyruvate => L-alanine + Phosphonoacetaldehyde in the cytosol. 2 aminoethylphosphonate pyruvate transaminase, encoded by 520999.6.peg.869.

Miscellaneous
- methanol + NAD+ <=> formaldehyde + H+ + NADH in the cytosol. Alcohol Dehydrogenase (Methanol) (EC 1.1.1.244), no gene assigned.
- CO2 + H2O <=> H+ + Bicarbonate in the cytosol. Carboxylic Acid Dissociation, encoded by 520999.6.peg.2175 or 520999.6.peg.829.

Methane metabolism
- formaldehyde + H2O + NAD+ => Formate + 2 H+ + NADH in the cytosol. aldehyde dehydrogenase (formaldehyde, NAD) (EC 1.2.1.46), no gene assigned.

Ascorbate and aldarate metabolism
- L-ascorbate-6-phosphate + H2O => 3-keto-L-gulonate-6-phosphate + H+ in the cytosol. L-ascorbate 6-phosphate lactonase (EC 3.1.1, 3.1.1.-), encoded by 520999.6.peg.3419.
- 2,5-diketo-D-gluconate + H+ + NADPH => 2-Dehydro-L-gulonate + NADP+ in the cytosol. 2,5-diketo-D-gluconate reductase, encoded by 520999.6.peg.807.

Cholesterol metabolism
- Dimethylallyl diphosphate + Isopentenyl diphosphate => Geranyl diphosphate + Diphosphate in the cytosol. Dimethylallyltranstransferase (EC 2.5.1.1), encoded by 520999.6.peg.207.
- Geranyl diphosphate + Isopentenyl diphosphate => Farnesyl diphosphate + Diphosphate in the cytosol. Geranyltranstransferase (EC 2.5.1.10), encoded by 520999.6.peg.207.

Nucleotide sugar metabolism
- dTTP + D-Glucose 1-phosphate + H+ => dTDP-glucose(2-) + Diphosphate in the cytosol. Glucose-1-Phosphate Thymidylyltransferase (EC 2.7.7.24), encoded by 520999.6.peg.1133 or 520999.6.peg.3322.
- dTDP-glucose(2-) => dTDP-4-dehydro-6-deoxy-alpha-D-glucose(2-) + H2O in the cytosol. DTDPglucose 4, 6-Dehydratase (EC 4.2.1.46), encoded by 520999.6.peg.1134.

Galactose metabolism
- D-Glucose 1-phosphate + H+ + UTP <=> Diphosphate + UDPglucose in the cytosol. UTP-Glucose-1-Phosphate Uridylyltransferase, encoded by 520999.6.peg.1625.
- UDPglucose <=> UDP-D-galactose(2-) in the cytosol. UDPglucose 4-Epimerase (EC 5.1.3.2), encoded by 520999.6.peg.3332.

tRNA Charging
- L-Glutamyl-tRNA(Glu) + H+ + NADPH => L-Glutamate 1-semialdehyde + NADP+ + tRNA (Glu) in the cytosol. glutamyl-tRNA reductase (EC 1.2.1.70), encoded by 520999.6.peg.2802.
- ATP + L-glutamate(1-) + tRNA (Glu) => AMP + L-Glutamyl-tRNA(Glu) + Diphosphate in the cytosol. Glutamyl-tRNA synthetase (EC 6.1.1, 6.1.1.17, 6.1.1.24), encoded by 520999.6.peg.1486.

Biosynthesis of siderophore group nonribosomal peptides
- H2O + Isochorismate => 2,3-Dihydro-2,3-dihydroxybenzoate + pyruvate in the cytosol. isochorismatase (EC 3.3.2.1), encoded by 520999.6.peg.3179.

Squalene and cholesterol synthesis
- Isopentenyl diphosphate <=> Dimethylallyl diphosphate in the cytosol. Isopentenyl-Diphosphate D-Isomerase (EC 5.3.3.2), encoded by 520999.6.peg.87.

Aminophosphonate metabolism
- H2O + Phosphonoacetaldehyde => acetaldehyde + phosphate in the cytosol. phosphonoacetaldehyde hydrolase, encoded by 520999.6.peg.868.

Plant polysaccharide degradation
- H2O + Raffinose => D-Fructose + Melibiose in the cytosol. raffinose hydrolyzing enzyme (EC 3.2.1.26), encoded by 520999.6.peg.1418.

Lipoate metabolism
- ATP + Lipoate <=> lipoyl-AMP(1-) + Diphosphate in the cytosol. RE1944 (EC 2.7.7.63, 6.3.1.20), encoded by 520999.6.peg.2310.

Selenoamino acid metabolism
- ATP + H2O + Selenide => AMP + phosphate + Selenophosphate in the cytosol. Selenophosphate Synthase (EC 2.7.9.3), encoded by 520999.6.peg.1633.